# Carbon fixation in photosynthetic organisms - Polaromonas sp. SP1
KEGG pathway pos00710
Organism: Polaromonas sp. SP1 (Prokaryotes > Bacteria > Betaproteobacteria > Polaromonas)
Genes are placed on KEGG's reference pathway by orthology. The organism may not use every step.
Class: Metabolism > Energy metabolism

[CAM (Crassulacean acid metabolism), dark (module M00168, complete in this genome)]
1) Phosphoenolpyruvate + CO2 => Oxaloacetate. Orthophosphate + Oxaloacetate <=> H2O + Phosphoenolpyruvate + CO2 (R00345, EC 4.1.1.31). Catalysed by phosphoenolpyruvate carboxylase: DT070_12065.
2) Oxaloacetate => (S)-Malate. (S)-Malate + NAD+ <=> Oxaloacetate + NADH + H+ (R00342, EC 1.1.1.37). Catalysed by malate dehydrogenase: DT070_12375.

[Reductive pentose phosphate cycle (Calvin cycle) (module M00165, partly present)]
1) CO2 + D-Ribulose 1,5-bisphosphate => 3-Phospho-D-glycerate. Reaction R00024. No gene is listed for this step.
2) 3-Phospho-D-glycerate => 3-Phospho-D-glyceroyl phosphate. ATP + 3-Phospho-D-glycerate <=> ADP + 3-Phospho-D-glyceroyl phosphate (R01512, EC 2.7.2.3). Catalysed by phosphoglycerate kinase: DT070_08005.
3) 3-Phospho-D-glyceroyl phosphate => D-Glyceraldehyde 3-phosphate. D-Glyceraldehyde 3-phosphate + Orthophosphate + NAD+ <=> 3-Phospho-D-glyceroyl phosphate + NADH + H+ (R01061, EC 1.2.1.12). Catalysed by glyceraldehyde 3-phosphate dehydrogenase (phosphorylating): gap (DT070_07120).
4) D-Glyceraldehyde 3-phosphate <=> Glycerone phosphate (R01015, EC 5.3.1.1). Catalysed by triosephosphate isomerase (TIM): DT070_13745.
5) D-Glyceraldehyde 3-phosphate + Glycerone phosphate => D-Fructose 1,6-bisphosphate. D-Fructose 1,6-bisphosphate <=> Glycerone phosphate + D-Glyceraldehyde 3-phosphate (R01068, EC 4.1.2.13). Catalysed by fructose-bisphosphate aldolase, class II: DT070_08035.
6) D-Fructose 1,6-bisphosphate => D-Fructose 6-phosphate. D-Fructose 1,6-bisphosphate + H2O <=> D-Fructose 6-phosphate + Orthophosphate (R00762, EC 3.1.3.11). Catalysed by fructose-1,6-bisphosphatase I: DT070_00985.
7) D-Fructose 6-phosphate + D-Glyceraldehyde 3-phosphate <=> D-Erythrose 4-phosphate + D-Xylulose 5-phosphate (R01067, EC 2.2.1.1). Catalysed by transketolase: tkt (DT070_07115).
8) D-Erythrose 4-phosphate + Glycerone phosphate => Sedoheptulose 1,7-bisphosphate. Sedoheptulose 1,7-bisphosphate <=> Glycerone phosphate + D-Erythrose 4-phosphate (R01829, EC 4.1.2.13). Catalysed by fructose-bisphosphate aldolase, class II: DT070_08035.
9) From the product of step 7: D-Erythrose 4-phosphate + D-Fructose 6-phosphate => Sedoheptulose 7-phosphate + D-Glyceraldehyde 3-phosphate. Sedoheptulose 7-phosphate + D-Glyceraldehyde 3-phosphate <=> D-Erythrose 4-phosphate + D-Fructose 6-phosphate (R08575, EC 2.2.1.2). Catalysed by transaldolase: tal (DT070_10090).
10) From the product of step 8: Sedoheptulose 1,7-bisphosphate => Sedoheptulose 7-phosphate. Reaction R01845. No gene is listed for this step.
11) Sedoheptulose 7-phosphate + D-Glyceraldehyde 3-phosphate <=> D-Ribose 5-phosphate + D-Xylulose 5-phosphate (R01641, EC 2.2.1.1). Catalysed by transketolase: tkt.
12) D-Ribose 5-phosphate <=> D-Ribulose 5-phosphate (R01056, EC 5.3.1.6). Catalysed by ribose 5-phosphate isomerase A: DT070_15225.
13) From the product of step 11: D-Xylulose 5-phosphate => D-Ribulose 5-phosphate. D-Ribulose 5-phosphate <=> D-Xylulose 5-phosphate (R01529, EC 5.1.3.1). Catalysed by ribulose-phosphate 3-epimerase: DT070_08470.
14) D-Ribulose 5-phosphate => D-Ribulose 1,5-bisphosphate. Reaction R01523. No gene is listed for this step.

[Further reactions]
* (S)-Malate <=> Pyruvate + CO2. (S)-Malate + NADP+ <=> Pyruvate + CO2 + NADPH + H+ (R00216, EC 1.1.1.40). Catalysed by malate dehydrogenase (oxaloacetate-decarboxylating)(NADP+): DT070_07040.

[Modules complete in this genome]
* CAM (Crassulacean acid metabolism), dark (M00168)
